AGORA2 Helicobacter pylori GAM210Bi: Nucleotide sugar metabolism
Organism: Helicobacter pylori GAM210Bi
4 reactions and 3 genes.
Reactions are grouped by the subsystem they have in other AGORA2 strains.

1. GTP:alpha-D-glucose-1-phosphate guanylyltransferase
   D-Glucose 1-phosphate + GTP + proton → GDP-glucose + Diphosphate  (cytoplasm)
   Genes: HMPREF1404_RS03770 or WP_001940280.1

2. Glucose-1-Phosphate Thymidylyltransferase, EC 2.7.7.24
   dTTP + D-Glucose 1-phosphate + proton → dTDP-glucose(2-) + Diphosphate  (cytoplasm)

3. DTDPglucose 4, 6-Dehydratase, EC 4.2.1.46
   dTDP-glucose(2-) → dTDP-4-dehydro-6-deoxy-alpha-D-glucose(2-) + Water  (cytoplasm)

4. UDP-4-amino-4-deoxy-L-arabinose--oxoglutarate aminotransferase
   L-glutamate + UDP-4-ketopentose ⇌ 2-Oxoglutarate + UDP-4-amino-4-deoxy-L-arabinose  (cytoplasm)
   Genes: WP_001940608.1